One subsystem of Path2Models BMID000000142777, a genome-scale metabolic model of Yersinia pestis bv. Medievalis (strain Harbin 35): 5 reactions and 5 genes.
The model assigns no subsystems; reactions are grouped by the KEGG pathway of their KEGG reaction, so a group may be only a fragment of its pathway. Arrows are two-way because the pipeline did not curate directions.

1. ATP:D-glucose 6-phosphotransferase, EC 2.7.1.1, 2.7.1.2
   H(+) + beta-D-glucose 6-phosphate(2-) + ADP <=> ATP + D-glucopyranose  (intracellular)
   Genes: YPC_1418

2. 1D-myo-Inositol 3-phosphate phosphohydrolase, EC 3.1.3.25
   H2O + 1D-myo-inositol 3-phosphate(2-) <=> myo-inositol + phosphate  (intracellular)
   Genes: YPC_3095

3. dTDPglucose 4,6-hydro-lyase, EC 4.2.1.46
   H2O + dTDP-4-dehydro-6-deoxy-alpha-D-glucose <=> dTDP-alpha-D-glucose  (intracellular)
   Genes: YPC_0360

4. dTTP:alpha-D-glucose-1-phosphate thymidylyltransferase, EC 2.7.7.24, 2.7.7.33
   H(+) + diphosphate(3-) + dTDP-alpha-D-glucose <=> H(+) + dTTP(3-) + alpha-D-glucose 1-phosphate(2-)  (intracellular)
   Genes: YPC_0361

5. alpha-D-Glucose 1-phosphate 1,6-phosphomutase, EC 5.4.2.2, 5.4.2.5
   beta-D-glucose 6-phosphate(2-) <=> alpha-D-glucose 1-phosphate(2-)  (intracellular)
   Genes: YPC_3172

Genes: YPC_1418, YPC_3095, YPC_0360, YPC_0361, YPC_3172

Subsystem: Streptomycin biosynthesis